TRUNC_050 (petemeng/metagenomics-best-practices): NADH to fumarate electron transfer
Organism: an organism or community that the file does not name
7 reactions and 1 gene.

1. fumarate reductase, EC 1.3.5.1
   Fumarate + Menaquinol 8 => Succinate + Menaquinone 8  (cytosol)
   Genes: TRUNC_050__k141_16170_11

2. fumarate reductase complex (i.e. FRD, involved in anaerobic respiration, repressed in aerobic respiration), EC 1.3.5.1
   Succinate + Ubiquinone-8 => Fumarate + Ubiquinol-8  (cytosol)
   Genes: TRUNC_050__k141_16170_11

3. fumarate reductase, EC 1.3.5.1
   Fumarate + 2-Demethylmenaquinol 8 => Succinate + 2-Demethylmenaquinone 8  (cytosol)
   Genes: TRUNC_050__k141_16170_11

4. Succinic dehydrogenase, EC 1.3.5.1
   Succinate + Ubiquinone-6 => Fumarate + Ubiquinol-6  (cytosol)
   Genes: TRUNC_050__k141_16170_11

5. fumarate reductase, EC 1.3.5.1
   Fumarate + Menaquinol6 => Succinate + Menaquinone6  (cytosol)
   Genes: TRUNC_050__k141_16170_11

6. succinate dehydrogenase (menaquinol 7:0 proton), EC 1.3.5.1
   Fumarate [cytosol] + mql7 [extracellular space] <=> Succinate [cytosol] + Menaquinone 7 [extracellular space]
   Genes: TRUNC_050__k141_16170_11

7. succinate dehydrogenase (methylmenaquinol 7: 0proton), EC 1.3.5.1
   Fumarate [cytosol] + methymenaquinol 7 [extracellular space] => Succinate [cytosol] + methylmenaquinone 7 [extracellular space]
   Genes: TRUNC_050__k141_16170_11